Tetrahydrobiopterin metabolism in Streptococcus pneumoniae 2061617
Subsystem of AGORA2 Streptococcus pneumoniae 2061617, a genome-scale metabolic model of Streptococcus pneumoniae 2061617, version 2.01. It holds 3 reactions and 2 genes.

1. 6, 7-Dihydropteridine Reductase, EC 1.5.1.34
   6,7-dihydrobiopterin + proton + Nicotinamide adenine dinucleotide - reduced -> Nicotinamide adenine dinucleotide + 5,6,7,8-tetrahydrobiopterin  (cytosol)
   Genes: AMCSP02_RS06290
   MetaNetX MNXR97436

2. GTP Cyclohydrolase I, EC 3.5.4.16
   GTP + Water -> 7,8-dihydroneopterin 3-triphosphate(4-) + Formate + proton  (cytosol)
   Genes: 914130.3.343_1.peg
   Rhea 17476; KEGG R00424; MetaNetX MNXR100453

3. NADPH:6, 7-Dihydropteridine Oxidoreductase Ec:1.5.1.34
   6,7-dihydrobiopterin + proton + Nicotinamide adenine dinucleotide phosphate - reduced -> Nicotinamide adenine dinucleotide phosphate + 5,6,7,8-tetrahydrobiopterin  (cytosol)
   Genes: AMCSP02_RS06290
   MetaNetX MNXR105334

Genes: AMCSP02_RS06290, 914130.3.343_1.peg